One subsystem of AGORA2 Bacillus thuringiensis serovar monterrey BGSC 4AJ1, a genome-scale metabolic model of Bacillus thuringiensis serovar monterrey BGSC 4AJ1, version 2.01: 197 reactions and 247 genes (part 2 of 2).

97. Glycyl-L-glutamine transport via ABC system
   ATP [cytosol] + Glycyl-L-glutamine [extracellular space] + H2O [cytosol] → ADP [cytosol] + Glycyl-L-glutamine [cytosol] + H+ [cytosol] + phosphate [cytosol]
   Genes: (BTHUR0007_RS04040 or BTHUR0007_RS21560 or BTHUR0007_RS00800 or BTHUR0007_RS05765) or (BTHUR0007_RS05775 or BTHUR0007_RS11330 or BTHUR0007_RS03165 or BTHUR0007_RS01040 or BTHUR0007_RS21575 or BTHUR0007_RS04555 or BTHUR0007_RS10630 or BTHUR0007_RS04050 or BTHUR0007_RS00810) or (BTHUR0007_RS04045 or BTHUR0007_RS21565 or BTHUR0007_RS00805 or BTHUR0007_RS05770 or BTHUR0007_RS03180) or (BTHUR0007_RS08610 or BTHUR0007_RS09590 or BTHUR0007_RS03160 or BTHUR0007_RS13450 or BTHUR0007_RS01025 or BTHUR0007_RS00820 or BTHUR0007_RS05785 or BTHUR0007_RS04060 or BTHUR0007_RS13570 or BTHUR0007_RS17035 or BTHUR0007_RS05755 or BTHUR0007_RS00995 or BTHUR0007_RS08775 or BTHUR0007_RS17025 or BTHUR0007_RS32315 or BTHUR0007_RS17030 or BTHUR0007_RS21580 or BTHUR0007_RS00990 or BTHUR0007_RS04370)

98. Glycyl-L-glutamate transport via ABC system
   ATP [cytosol] + Glycyl-L-glutamate [extracellular space] + H2O [cytosol] → ADP [cytosol] + Glycyl-L-glutamate [cytosol] + H+ [cytosol] + phosphate [cytosol]
   Genes: (BTHUR0007_RS00800 or BTHUR0007_RS05765 or BTHUR0007_RS04040 or BTHUR0007_RS21560) or (BTHUR0007_RS00810 or BTHUR0007_RS10630 or BTHUR0007_RS04050 or BTHUR0007_RS04555 or BTHUR0007_RS01040 or BTHUR0007_RS21575 or BTHUR0007_RS03165 or BTHUR0007_RS11330 or BTHUR0007_RS05775) or (BTHUR0007_RS04045 or BTHUR0007_RS00805 or BTHUR0007_RS21565 or BTHUR0007_RS03180 or BTHUR0007_RS05770) or (BTHUR0007_RS05785 or BTHUR0007_RS00820 or BTHUR0007_RS01025 or BTHUR0007_RS13450 or BTHUR0007_RS09590 or BTHUR0007_RS03160 or BTHUR0007_RS08610 or BTHUR0007_RS17035 or BTHUR0007_RS04060 or BTHUR0007_RS13570 or BTHUR0007_RS17025 or BTHUR0007_RS08775 or BTHUR0007_RS00995 or BTHUR0007_RS05755 or BTHUR0007_RS32315 or BTHUR0007_RS17030 or BTHUR0007_RS21580 or BTHUR0007_RS04370 or BTHUR0007_RS00990)

99. Transport of Glycylleucine by the Apical Pept1 Amino Acid Transporters
   Glycylleucine [extracellular space] + H+ [extracellular space] → Glycylleucine [cytosol] + H+ [cytosol]
   Genes: (BTHUR0007_RS05765 or BTHUR0007_RS00800 or BTHUR0007_RS21560 or BTHUR0007_RS04040) or (BTHUR0007_RS05775 or BTHUR0007_RS03165 or BTHUR0007_RS11330 or BTHUR0007_RS04555 or BTHUR0007_RS01040 or BTHUR0007_RS21575 or BTHUR0007_RS00810 or BTHUR0007_RS10630 or BTHUR0007_RS04050) or (BTHUR0007_RS21565 or BTHUR0007_RS00805 or BTHUR0007_RS05770 or BTHUR0007_RS03180 or BTHUR0007_RS04045) or (BTHUR0007_RS32315 or BTHUR0007_RS21580 or BTHUR0007_RS17030 or BTHUR0007_RS00990 or BTHUR0007_RS04370 or BTHUR0007_RS08610 or BTHUR0007_RS09590 or BTHUR0007_RS03160 or BTHUR0007_RS13450 or BTHUR0007_RS01025 or BTHUR0007_RS05785 or BTHUR0007_RS00820 or BTHUR0007_RS13570 or BTHUR0007_RS04060 or BTHUR0007_RS17035 or BTHUR0007_RS00995 or BTHUR0007_RS05755 or BTHUR0007_RS08775 or BTHUR0007_RS17025)

100. Glycyl-L-methionine transport via ABC system
   ATP [cytosol] + Glycyl-L-methionine [extracellular space] + H2O [cytosol] → ADP [cytosol] + Glycyl-L-methionine [cytosol] + H+ [cytosol] + phosphate [cytosol]
   Genes: (BTHUR0007_RS04040 or BTHUR0007_RS21560 or BTHUR0007_RS00800 or BTHUR0007_RS05765) or (BTHUR0007_RS05775 or BTHUR0007_RS11330 or BTHUR0007_RS03165 or BTHUR0007_RS01040 or BTHUR0007_RS21575 or BTHUR0007_RS04555 or BTHUR0007_RS10630 or BTHUR0007_RS04050 or BTHUR0007_RS00810) or (BTHUR0007_RS05770 or BTHUR0007_RS03180 or BTHUR0007_RS00805 or BTHUR0007_RS21565 or BTHUR0007_RS04045) or (BTHUR0007_RS08775 or BTHUR0007_RS17025 or BTHUR0007_RS00995 or BTHUR0007_RS05755 or BTHUR0007_RS04060 or BTHUR0007_RS13570 or BTHUR0007_RS17035 or BTHUR0007_RS01025 or BTHUR0007_RS05785 or BTHUR0007_RS00820 or BTHUR0007_RS08610 or BTHUR0007_RS09590 or BTHUR0007_RS03160 or BTHUR0007_RS13450 or BTHUR0007_RS04370 or BTHUR0007_RS00990 or BTHUR0007_RS21580 or BTHUR0007_RS17030 or BTHUR0007_RS32315)

101. Glycyl-L-phenylalanine transport via ABC system
   ATP [cytosol] + Glycylphenylalanine [extracellular space] + H2O [cytosol] → ADP [cytosol] + Glycylphenylalanine [cytosol] + H+ [cytosol] + phosphate [cytosol]
   Genes: (BTHUR0007_RS04040 or BTHUR0007_RS21560 or BTHUR0007_RS00800 or BTHUR0007_RS05765) or (BTHUR0007_RS05775 or BTHUR0007_RS11330 or BTHUR0007_RS03165 or BTHUR0007_RS01040 or BTHUR0007_RS21575 or BTHUR0007_RS04555 or BTHUR0007_RS10630 or BTHUR0007_RS04050 or BTHUR0007_RS00810) or (BTHUR0007_RS21565 or BTHUR0007_RS00805 or BTHUR0007_RS03180 or BTHUR0007_RS05770 or BTHUR0007_RS04045) or (BTHUR0007_RS17030 or BTHUR0007_RS21580 or BTHUR0007_RS04370 or BTHUR0007_RS00990 or BTHUR0007_RS32315 or BTHUR0007_RS13570 or BTHUR0007_RS04060 or BTHUR0007_RS17035 or BTHUR0007_RS08775 or BTHUR0007_RS17025 or BTHUR0007_RS00995 or BTHUR0007_RS05755 or BTHUR0007_RS01025 or BTHUR0007_RS00820 or BTHUR0007_RS05785 or BTHUR0007_RS09590 or BTHUR0007_RS08610 or BTHUR0007_RS03160 or BTHUR0007_RS13450)

102. Glycyl-L-proline transport via ABC system
   ATP [cytosol] + Glycylproline [extracellular space] + H2O [cytosol] → ADP [cytosol] + Glycylproline [cytosol] + H+ [cytosol] + phosphate [cytosol]
   Genes: (BTHUR0007_RS00800 or BTHUR0007_RS05765 or BTHUR0007_RS04040 or BTHUR0007_RS21560) or (BTHUR0007_RS03165 or BTHUR0007_RS11330 or BTHUR0007_RS05775 or BTHUR0007_RS00810 or BTHUR0007_RS10630 or BTHUR0007_RS04050 or BTHUR0007_RS04555 or BTHUR0007_RS01040 or BTHUR0007_RS21575) or (BTHUR0007_RS00805 or BTHUR0007_RS21565 or BTHUR0007_RS03180 or BTHUR0007_RS05770 or BTHUR0007_RS04045) or (BTHUR0007_RS17035 or BTHUR0007_RS13570 or BTHUR0007_RS04060 or BTHUR0007_RS17025 or BTHUR0007_RS08775 or BTHUR0007_RS00995 or BTHUR0007_RS05755 or BTHUR0007_RS00820 or BTHUR0007_RS05785 or BTHUR0007_RS01025 or BTHUR0007_RS13450 or BTHUR0007_RS09590 or BTHUR0007_RS03160 or BTHUR0007_RS08610 or BTHUR0007_RS17030 or BTHUR0007_RS21580 or BTHUR0007_RS04370 or BTHUR0007_RS00990 or BTHUR0007_RS32315)

103. Glycyl-L-tyrosine transport via ABC system
   ATP [cytosol] + Glycyl-L-tyrosine [extracellular space] + H2O [cytosol] → ADP [cytosol] + Glycyl-L-tyrosine [cytosol] + H+ [cytosol] + phosphate [cytosol]
   Genes: (BTHUR0007_RS04040 or BTHUR0007_RS21560 or BTHUR0007_RS00800 or BTHUR0007_RS05765) or (BTHUR0007_RS03165 or BTHUR0007_RS11330 or BTHUR0007_RS05775 or BTHUR0007_RS00810 or BTHUR0007_RS04050 or BTHUR0007_RS10630 or BTHUR0007_RS04555 or BTHUR0007_RS21575 or BTHUR0007_RS01040) or (BTHUR0007_RS00805 or BTHUR0007_RS21565 or BTHUR0007_RS03180 or BTHUR0007_RS05770 or BTHUR0007_RS04045) or (BTHUR0007_RS17030 or BTHUR0007_RS21580 or BTHUR0007_RS00990 or BTHUR0007_RS04370 or BTHUR0007_RS32315 or BTHUR0007_RS17035 or BTHUR0007_RS13570 or BTHUR0007_RS04060 or BTHUR0007_RS00995 or BTHUR0007_RS05755 or BTHUR0007_RS17025 or BTHUR0007_RS08775 or BTHUR0007_RS13450 or BTHUR0007_RS09590 or BTHUR0007_RS03160 or BTHUR0007_RS08610 or BTHUR0007_RS05785 or BTHUR0007_RS00820 or BTHUR0007_RS01025)

104. H2O Transport via Diffusion
   H2O [extracellular space] ⇌ H2O [cytosol]

105. Heme transport via ABC system, EC 3.6.3.41
   ATP [cytosol] + H2O [cytosol] + Protoheme [extracellular space] → ADP [cytosol] + H+ [cytosol] + Protoheme [cytosol] + phosphate [cytosol]

106. hexanesulfonate transport via ABC system
   ATP [cytosol] + H2O [cytosol] + hexanesulfonate [extracellular space] → ADP [cytosol] + H+ [cytosol] + hexanesulfonate [cytosol] + phosphate [cytosol]
   Genes: BTHUR0007_RS13750 and BTHUR0007_RS13755 and BTHUR0007_RS13745

107. Mercury (Hg+2) ABC transporter
   ATP [cytosol] + H2O [cytosol] + Hg2+ [cytosol] → ADP [cytosol] + H+ [cytosol] + Hg2+ [extracellular space] + phosphate [cytosol]
   Genes: BTHUR0007_RS02100 or BTHUR0007_RS18140

108. Transport of L-Histidine by Y+ Transporter
   L-histidine [cytosol] ⇌ L-histidine [extracellular space]
   Genes: 527022.3.2377_16.peg

109. Hypoxanthine transport irreversible
   Hypoxanthine [extracellular space] → Hypoxanthine [cytosol]
   Genes: BTHUR0007_RS03340 or BTHUR0007_RS03660

110. L-isoleucine transport via ABC system
   ATP [cytosol] + H2O [cytosol] + L-isoleucine [extracellular space] → ADP [cytosol] + H+ [cytosol] + L-isoleucine [cytosol] + phosphate [cytosol]
   Genes: 527022.3.4368_22.peg or 527022.3.4369_25.peg or 527022.3.4370_24.peg or 527022.3.4371_23.peg or 527022.3.4372_26.peg

111. L-isoleucine reversible transport via proton symport
   H+ [extracellular space] + L-isoleucine [extracellular space] ⇌ H+ [cytosol] + L-isoleucine [cytosol]
   Genes: BTHUR0007_RS06695 or BTHUR0007_RS04550 or BTHUR0007_RS23165 or BTHUR0007_RS09695 or BTHUR0007_RS03320 or BTHUR0007_RS08980 or BTHUR0007_RS14740

112. Transport of L-Isoleucine  via Sodium Symport
   L-isoleucine [extracellular space] + Sodium [extracellular space] → L-isoleucine [cytosol] + Sodium [cytosol]
   Genes: 527022.3.2374_27.peg or 527022.3.2375_28.peg or 527022.3.2745_27.peg or 527022.3.3833_27.peg or 527022.3.4347_27.peg or 527022.3.4564_27.peg or 527022.3.5733_27.peg

113. Indole-3-pyruvate decarboxylase, EC 4.1.1.43, 4.1.1.74
   H+ + Indolepyruvate ⇌ CO2 + indol-3-ylacetaldehyde  (cytosol)
   Genes: BTHUR0007_RS27590

114. Inosine Transport in via Proton Symport, Reversible
   H+ [extracellular space] + Inosine [extracellular space] ⇌ H+ [cytosol] + Inosine [cytosol]
   Genes: BTHUR0007_RS25970

115. isethionate transport via ABC system
   ATP [cytosol] + H2O [cytosol] + Isethionic acid [extracellular space] → ADP [cytosol] + H+ [cytosol] + Isethionic acid [cytosol] + phosphate [cytosol]
   Genes: BTHUR0007_RS13750 and BTHUR0007_RS13745 and BTHUR0007_RS13755

116. Isoniazid permease
   Isoniazid [extracellular space] ⇌ Isoniazid [cytosol]

117. Lactulose transport via proton symport
   H+ [extracellular space] + Lactulose [extracellular space] ⇌ H+ [cytosol] + Lactulose [cytosol]

118. L-cysteate transport via ABC system
   L-cysteate(1-) [extracellular space] + ATP [cytosol] + H2O [cytosol] → L-cysteate(1-) [cytosol] + ADP [cytosol] + H+ [cytosol] + phosphate [cytosol]
   Genes: BTHUR0007_RS13750 and BTHUR0007_RS13755 and BTHUR0007_RS13745

119. L-leucine transport via ABC system
   ATP [cytosol] + H2O [cytosol] + L-leucine [extracellular space] → ADP [cytosol] + H+ [cytosol] + L-leucine [cytosol] + phosphate [cytosol]
   Genes: 527022.3.4368_22.peg or 527022.3.4369_25.peg or 527022.3.4370_24.peg or 527022.3.4371_23.peg or 527022.3.4372_26.peg

120. L-leucine reversible transport via proton symport
   H+ [extracellular space] + L-leucine [extracellular space] ⇌ H+ [cytosol] + L-leucine [cytosol]
   Genes: BTHUR0007_RS08980 or BTHUR0007_RS14740 or BTHUR0007_RS03320 or BTHUR0007_RS23165 or BTHUR0007_RS09695 or BTHUR0007_RS06695 or BTHUR0007_RS04550

121. Transport of L-Leucine via Sodium Symport
   L-leucine [extracellular space] + Sodium [extracellular space] → L-leucine [cytosol] + Sodium [cytosol]
   Genes: 527022.3.2374_27.peg or 527022.3.2375_28.peg or 527022.3.2745_27.peg or 527022.3.3833_27.peg or 527022.3.4347_27.peg or 527022.3.4564_27.peg or 527022.3.5733_27.peg

122. L-lysine transport out via proton antiport (cytoplasm to extracellular)
   H+ [extracellular space] + L-lysine [cytosol] → H+ [cytosol] + L-lysine [extracellular space]
   Genes: BTHUR0007_RS11360 or BTHUR0007_RS08205 or BTHUR0007_RS09350

123. L-Lactate Reversible Transport via Proton Symport
   H+ [extracellular space] + L-lactate [extracellular space] ⇌ H+ [cytosol] + L-lactate [cytosol]
   Genes: BTHUR0007_RS25935 or BTHUR0007_RS05975 or BTHUR0007_RS02935

124. maltohexaose transport via ABC system
   ATP [cytosol] + H2O [cytosol] + Maltohexaose [extracellular space] → ADP [cytosol] + H+ [cytosol] + Maltohexaose [cytosol] + phosphate [cytosol]
   Genes: BTHUR0007_RS19670 or (BTHUR0007_RS19665 or BTHUR0007_RS29155) or BTHUR0007_RS19690 or BTHUR0007_RS19675

125. Maltotriose transport via ABC system, EC 3.6.3
   ATP [cytosol] + H2O [cytosol] + maltotriose [extracellular space] → ADP [cytosol] + H+ [cytosol] + maltotriose [cytosol] + phosphate [cytosol]
   Genes: BTHUR0007_RS19675 and BTHUR0007_RS19670 and (BTHUR0007_RS29155 or BTHUR0007_RS19665) and BTHUR0007_RS19690

126. maltose transport via ABC system, EC 3.6.3.19
   ATP [cytosol] + H2O [cytosol] + Maltose [extracellular space] → ADP [cytosol] + H+ [cytosol] + Maltose [cytosol] + phosphate [cytosol]
   Genes: BTHUR0007_RS19690 or BTHUR0007_RS29145 or (BTHUR0007_RS19670 and (BTHUR0007_RS29155 or BTHUR0007_RS19665) and BTHUR0007_RS19675)

127. maltose transport via PEP:Pyr PTS
   Maltose [extracellular space] + Phosphoenolpyruvate [cytosol] → Maltose 6-phosphate [cytosol] + Pyruvate [cytosol]
   Genes: BTHUR0007_RS01590 and BTHUR0007_RS19860 and unknown gene and BTHUR0007_RS01590

128. Methanol Diffusion
   methanol [extracellular space] ⇌ methanol [cytosol]

129. L-methionyl-L-alanine transport via ABC system
   ATP [cytosol] + H2O [cytosol] + L-methionyl-L-alanine [extracellular space] → ADP [cytosol] + H+ [cytosol] + L-methionyl-L-alanine [cytosol] + phosphate [cytosol]
   Genes: (BTHUR0007_RS04040 or BTHUR0007_RS21560 or BTHUR0007_RS05765 or BTHUR0007_RS00800) or (BTHUR0007_RS00810 or BTHUR0007_RS10630 or BTHUR0007_RS04050 or BTHUR0007_RS04555 or BTHUR0007_RS01040 or BTHUR0007_RS21575 or BTHUR0007_RS03165 or BTHUR0007_RS11330 or BTHUR0007_RS05775) or (BTHUR0007_RS00805 or BTHUR0007_RS21565 or BTHUR0007_RS03180 or BTHUR0007_RS05770 or BTHUR0007_RS04045) or (BTHUR0007_RS17030 or BTHUR0007_RS21580 or BTHUR0007_RS04370 or BTHUR0007_RS00990 or BTHUR0007_RS32315 or BTHUR0007_RS04060 or BTHUR0007_RS13570 or BTHUR0007_RS17035 or BTHUR0007_RS08775 or BTHUR0007_RS17025 or BTHUR0007_RS00995 or BTHUR0007_RS05755 or BTHUR0007_RS01025 or BTHUR0007_RS05785 or BTHUR0007_RS00820 or BTHUR0007_RS08610 or BTHUR0007_RS09590 or BTHUR0007_RS03160 or BTHUR0007_RS13450)

130. D-methionine transport via ABC system
   ATP [cytosol] + H2O [cytosol] + D-Methionine [extracellular space] → ADP [cytosol] + H+ [cytosol] + D-Methionine [cytosol] + phosphate [cytosol]
   Genes: unknown gene and (BTHUR0007_RS01090 or BTHUR0007_RS24480 or BTHUR0007_RS01930 or BTHUR0007_RS24485) and (BTHUR0007_RS01100 or BTHUR0007_RS01935 or BTHUR0007_RS24475)

131. L-methionine S-oxide transport via ABC system
   ATP [cytosol] + H2O [cytosol] + L-Methionine Sulfoxide [extracellular space] → ADP [cytosol] + H+ [cytosol] + L-Methionine Sulfoxide [cytosol] + phosphate [cytosol]
   Genes: unknown gene and (BTHUR0007_RS01100 or BTHUR0007_RS01935 or BTHUR0007_RS24475) and (BTHUR0007_RS24485 or BTHUR0007_RS01930 or BTHUR0007_RS24480 or BTHUR0007_RS01090)

132. L-methionine R-oxide transport via ABC system
   ATP [cytosol] + H2O [cytosol] + L-methionine-R-sulfoxide [extracellular space] → ADP [cytosol] + H+ [cytosol] + L-methionine-R-sulfoxide [cytosol] + phosphate [cytosol]
   Genes: unknown gene and (BTHUR0007_RS24485 or BTHUR0007_RS01930 or BTHUR0007_RS24480 or BTHUR0007_RS01090) and (BTHUR0007_RS01935 or BTHUR0007_RS24475 or BTHUR0007_RS01100)

133. L-methionine transport via ABC system
   ATP [cytosol] + H2O [cytosol] + L-methionine [extracellular space] → ADP [cytosol] + H+ [cytosol] + L-methionine [cytosol] + phosphate [cytosol]
   Genes: 527022.3.1131_25.peg or 527022.3.1132_25.peg or 527022.3.1774_23.peg or 527022.3.5227_26.peg or 527022.3.5253_28.peg or 527022.3.96_24.peg

134. L-methionine reversible transport via proton symport
   H+ [extracellular space] + L-methionine [extracellular space] ⇌ H+ [cytosol] + L-methionine [cytosol]
   Genes: 527022.3.3840.peg

135. Menaquinone Secretion/ Uptake (Menaquinone 8)
   Menaquinone 8 [cytosol] ⇌ Menaquinone 8 [extracellular space]

136. mannitol transport via PEP:Pyr PTS
   D-Mannitol [extracellular space] + Phosphoenolpyruvate [cytosol] → D-Mannitol 1-phosphate [cytosol] + Pyruvate [cytosol]
   Genes: unknown genes and BTHUR0007_RS19860 and unknown gene

137. manganese transport in via proton symport
   H+ [extracellular space] + Mn2+ [extracellular space] → H+ [cytosol] + Mn2+ [cytosol]
   Genes: BTHUR0007_RS08835

138. molybdate transport via ABC system, EC 3.6.3.29
   ATP [cytosol] + H2O [cytosol] + Molybdate [extracellular space] → ADP [cytosol] + H+ [cytosol] + Molybdate [cytosol] + phosphate [cytosol]
   Genes: BTHUR0007_RS00950

139. MOPS transport via ABC system
   ATP [cytosol] + H2O [cytosol] + 3-(n-Morpholino)Propanesulfonic Acid [extracellular space] → ADP [cytosol] + H+ [cytosol] + 3-(n-Morpholino)Propanesulfonic Acid [cytosol] + phosphate [cytosol]
   Genes: BTHUR0007_RS13745 and BTHUR0007_RS13755 and BTHUR0007_RS13750

140. methanesulfonate transport via ABC system (periplasm)
   ATP [cytosol] + H2O [cytosol] + methanesulfonate [extracellular space] → ADP [cytosol] + H+ [cytosol] + methanesulfonate [cytosol] + phosphate [cytosol]
   Genes: BTHUR0007_RS13750 and BTHUR0007_RS13755 and BTHUR0007_RS13745

141. Uptake of Nicotinic Acid
   Nicotinate [extracellular space] → Nicotinate [cytosol]
   Genes: 527022.3.1617.peg

142. Sodium Proton Antiporter (H:Na Is 1:1)
   H+ [extracellular space] + Sodium [cytosol] ⇌ H+ [cytosol] + Sodium [extracellular space]
   Genes: (BTHUR0007_RS25035 or BTHUR0007_RS23550 or BTHUR0007_RS23210) or BTHUR0007_RS04470 or BTHUR0007_RS03365 or (BTHUR0007_RS01795 and BTHUR0007_RS03365)

143. Transport of Ammonium ion, EC 3.2.1.18
   Ammonium [extracellular space] ⇌ Ammonium [cytosol]

144. NMN permease
   NMN [extracellular space] → NMN [cytosol]
   Genes: 527022.3.4953_8.peg

145. nitrate transport in via proton symport
   H+ [extracellular space] + Nitrate [extracellular space] → H+ [cytosol] + Nitrate [cytosol]
   Genes: BTHUR0007_RS10075 or BTHUR0007_RS18275

146. nitrate transport in via nitrite antiport
   Nitrite [cytosol] + Nitrate [extracellular space] → Nitrite [extracellular space] + Nitrate [cytosol]
   Genes: 527022.3.4640_9.peg or 527022.3.6470_9.peg

147. O2 transport in via diffusion
   O2 [extracellular space] → O2 [cytosol]

148. Oxalate secretion by diffusion
   oxalate(2-) [cytosol] → oxalate(2-) [extracellular space]

149. Lead (Pb+2) ABC transporter
   ATP [cytosol] + H2O [cytosol] + Lead [cytosol] → ADP [cytosol] + H+ [cytosol] + Lead [extracellular space] + phosphate [cytosol]
   Genes: BTHUR0007_RS02100 or BTHUR0007_RS18140

150. pimelate transport via diffusion, reversible
   Pimelate [extracellular space] ⇌ Pimelate [cytosol]

151. phosphate transport via ABC system, EC 3.6.3.27
   ATP [cytosol] + H2O [cytosol] + phosphate [extracellular space] → ADP [cytosol] + H+ [cytosol] + 2 phosphate [cytosol]
   Genes: (BTHUR0007_RS21075 or BTHUR0007_RS03450) and (BTHUR0007_RS03455 or BTHUR0007_RS21080) and (BTHUR0007_RS21085 or BTHUR0007_RS03460) and BTHUR0007_RS21090

152. PIt6b irreversible
   H+ [extracellular space] + phosphate [extracellular space] → H+ [cytosol] + phosphate [cytosol]
   Genes: BTHUR0007_RS06985

153. PIt7ir
   3 Sodium [extracellular space] + phosphate [extracellular space] → 3 Sodium [cytosol] + phosphate [cytosol]
   Genes: BTHUR0007_RS03830

154. Pantothenate sodium symporter
   Sodium [extracellular space] + (R)-Pantothenate [extracellular space] → Sodium [cytosol] + (R)-Pantothenate [cytosol]
   Genes: 527022.3.3678_1.peg or 527022.3.6173_1.peg or 527022.3.6267.peg

155. Diphosphate export via proton symport
   H+ [cytosol] + Diphosphate [cytosol] → H+ [extracellular space] + Diphosphate [extracellular space]
   Genes: BTHUR0007_RS06985

156. Transport of Proline via Pat4
   L-proline [extracellular space] ⇌ L-proline [cytosol]
   Genes: BTHUR0007_RS14170 or BTHUR0007_RS33625

157. L proline transport in via proton symport
   H+ [extracellular space] + L-proline [extracellular space] → H+ [cytosol] + L-proline [cytosol]
   Genes: BTHUR0007_RS33625 or BTHUR0007_RS14170

158. Na+/Proline-L Symporter
   Sodium [extracellular space] + L-proline [extracellular space] → Sodium [cytosol] + L-proline [cytosol]
   Genes: BTHUR0007_RS05925

159. Putrescine-ABC transport, EC 3.6.3.31
   ATP [cytosol] + H2O [cytosol] + Putrescine [extracellular space] → ADP [cytosol] + H+ [cytosol] + phosphate [cytosol] + Putrescine [cytosol]
   Genes: BTHUR0007_RS06145 and unknown gene and BTHUR0007_RS06155 and BTHUR0007_RS06150 and unknown gene and BTHUR0007_RS06140 and unknown gene

160. riboflavin transport in via proton symport reversible
   H+ [extracellular space] + Riboflavin [extracellular space] ⇌ H+ [cytosol] + Riboflavin [cytosol]
   Genes: BTHUR0007_RS07135

161. salicin transport via PEP:Pyr PTS
   Phosphoenolpyruvate [cytosol] + Salicin [extracellular space] → Pyruvate [cytosol] + Salicin 6-phosphate [cytosol]
   Genes: unknown genes and BTHUR0007_RS19860 and unknown genes

162. D sorbitol transport via PEPPyr PTS
   Phosphoenolpyruvate [cytosol] + D-glucitol [extracellular space] → Pyruvate [cytosol] + D-Sorbitol 6-phosphate [cytosol]
   Genes: unknown genes and BTHUR0007_RS19860 and unknown gene

163. sulfate transport in via proton symport
   H+ [extracellular space] + sulfate [extracellular space] ⇌ H+ [cytosol] + sulfate [cytosol]
   Genes: BTHUR0007_RS04210 or BTHUR0007_RS32205 or BTHUR0007_RS03145

164. spermidine transport via ABC system, EC 3.6.3.31
   ATP [cytosol] + H2O [cytosol] + Spermidine [extracellular space] → ADP [cytosol] + H+ [cytosol] + phosphate [cytosol] + Spermidine [cytosol]
   Genes: unknown gene and BTHUR0007_RS06155 and BTHUR0007_RS06150 and BTHUR0007_RS06145 and unknown genes and BTHUR0007_RS06140

165. succinate transport via proton symport
   H+ [extracellular space] + Succinate [extracellular space] ⇌ H+ [cytosol] + Succinate [cytosol]

166. sucrose transport via PEP:Pyr PTS, EC 2.7.1.69
   Phosphoenolpyruvate [cytosol] + Sucrose [extracellular space] → Pyruvate [cytosol] + Sucrose 6-phosphate [cytosol]
   Genes: unknown gene and BTHUR0007_RS03690 and BTHUR0007_RS03690 and BTHUR0007_RS19860

167. sulfoacetate transport via ABC system
   ATP [cytosol] + H2O [cytosol] + sulfoacetate [extracellular space] → ADP [cytosol] + H+ [cytosol] + phosphate [cytosol] + sulfoacetate [cytosol]
   Genes: BTHUR0007_RS13755 and BTHUR0007_RS13745 and BTHUR0007_RS13750

168. taurine transport via ABC system, EC 3.6.3.36
   ATP [cytosol] + H2O [cytosol] + Taurine [extracellular space] → ADP [cytosol] + H+ [cytosol] + phosphate [cytosol] + Taurine [cytosol]
   Genes: BTHUR0007_RS13750 and BTHUR0007_RS13755 and BTHUR0007_RS13745

169. Thymidine Transport in via Proton Symport Reversible
   H+ [extracellular space] + Thymidine [extracellular space] ⇌ H+ [cytosol] + Thymidine [cytosol]
   Genes: BTHUR0007_RS25970

170. thiamine transport via ABC system
   ATP [cytosol] + H2O [cytosol] + Thiamin [extracellular space] → ADP [cytosol] + H+ [cytosol] + phosphate [cytosol] + Thiamin [cytosol]
   Genes: 527022.3.16_25.peg or 527022.3.17_23.peg or 527022.3.18_24.peg or 527022.3.2445_25.peg or 527022.3.2446_24.peg or 527022.3.2447_23.peg or 527022.3.971_25.peg or 527022.3.972_24.peg

171. trehalose transport via PEP:Pyr PTS, EC 2.7.1.69
   Phosphoenolpyruvate [cytosol] + Trehalose [extracellular space] → Pyruvate [cytosol] + alpha,alpha-Trehalose 6-phosphate [cytosol]
   Genes: BTHUR0007_RS19860 and BTHUR0007_RS03035 and unknown gene and BTHUR0007_RS03035

172. L-tyrosine reversible transport via proton symport
   H+ [extracellular space] + L-tyrosine [extracellular space] ⇌ H+ [cytosol] + L-tyrosine [cytosol]
   Genes: 527022.3.2137.peg or 527022.3.2156.peg or 527022.3.2157.peg

173. uracil transport in via proton symport
   H+ [extracellular space] + uracil [extracellular space] → H+ [cytosol] + uracil [cytosol]
   Genes: BTHUR0007_RS19045

174. Uridine Transport in via Proton Symport Reversible
   H+ [extracellular space] + Uridine [extracellular space] ⇌ H+ [cytosol] + Uridine [cytosol]
   Genes: BTHUR0007_RS25970

175. L-valine transport via ABC system
   ATP [cytosol] + H2O [cytosol] + L-valine [extracellular space] → ADP [cytosol] + H+ [cytosol] + phosphate [cytosol] + L-valine [cytosol]
   Genes: 527022.3.4368_22.peg or 527022.3.4369_25.peg or 527022.3.4370_24.peg or 527022.3.4371_23.peg or 527022.3.4372_26.peg

176. L-valine reversible transport via proton symport
   H+ [extracellular space] + L-valine [extracellular space] ⇌ H+ [cytosol] + L-valine [cytosol]
   Genes: BTHUR0007_RS14740 or BTHUR0007_RS08980 or BTHUR0007_RS03320 or BTHUR0007_RS23165 or BTHUR0007_RS09695 or BTHUR0007_RS04550 or BTHUR0007_RS06695

177. L-Valine Transport in via Sodium Symport
   Sodium [extracellular space] + L-valine [extracellular space] → Sodium [cytosol] + L-valine [cytosol]
   Genes: 527022.3.2374_27.peg or 527022.3.2375_28.peg or 527022.3.2745_27.peg or 527022.3.3833_27.peg or 527022.3.4347_27.peg or 527022.3.4564_27.peg or 527022.3.5733_27.peg

178. xanthine transport in via proton symport
   H+ [extracellular space] + Xanthine [extracellular space] → H+ [cytosol] + Xanthine [cytosol]
   Genes: 527022.3.4054.peg

179. Major Facilitator (Mfs) Tcdb:2.A.18.6.3
   L-glutamate [extracellular space] + Sodium [extracellular space] → L-glutamate [cytosol] + Sodium [cytosol]
   Genes: BTHUR0007_RS06655 or BTHUR0007_RS25860

180. Major Facilitator(MFS) TCDB:2.A.1.14.6
   Chloride [extracellular space] ⇌ Chloride [cytosol]
   Genes: BTHUR0007_RS26830

181. Major Facilitator (Mfs) Tcdb:2.A.18.8.1
   H+ [extracellular space] + L-serine [extracellular space] → H+ [cytosol] + L-serine [cytosol]
   Genes: BTHUR0007_RS16140 or BTHUR0007_RS15625

182. Major Facilitator (Mfs) Tcdb:2.A.1.44.1
   L-serine [extracellular space] ⇌ L-serine [cytosol]
   Genes: 527022.3.2016_12.peg or 527022.3.5917_11.peg or 527022.3.6023_11.peg

183. 7-Aminoclonazepam transport, reversible, hypothetical reaction
   7-Aminoclonazepam [extracellular space] ⇌ 7-Aminoclonazepam [cytosol]

184. 7-Amino Nitrozepam transport, reversible, hypothetical reaction
   7-Amino Nitrozepam [extracellular space] ⇌ 7-Amino Nitrozepam [cytosol]

185. Chloramphenicol transport, reversible, hypothetical reaction
   Chloramphenicol [extracellular space] ⇌ Chloramphenicol [cytosol]

186. Clonazepam transport, reversible, hypothetical reaction
   Clonazepam [extracellular space] ⇌ Clonazepam [cytosol]

187. Nitrosochloramphenicol transport, reversible, hypothetical reaction
   Nitrosochloramphenicol [extracellular space] ⇌ Nitrosochloramphenicol [cytosol]

188. Nitrazepam transport, reversible, hypothetical reaction
   Nitrazepam, Benzalin, Neozepam [extracellular space] ⇌ Nitrazepam, Benzalin, Neozepam [cytosol]

189. Copper transport via ABC system, EC 3.6.3.4
   ATP [cytosol] + Cu2+ [extracellular space] + H2O [cytosol] → ADP [cytosol] + Cu2+ [cytosol] + H+ [cytosol] + phosphate [cytosol]
   Genes: BTHUR0007_RS02100 or BTHUR0007_RS18140

190. Copper export via ATPase, EC 3.6.3, 3.6.3.4
   ATP [cytosol] + Cu2+ [cytosol] + H2O [cytosol] → ADP [cytosol] + Cu2+ [extracellular space] + H+ [cytosol] + phosphate [cytosol]
   Genes: BTHUR0007_RS02100 or BTHUR0007_RS18140

191. glucose/mannose:H+ permease
   D-Glutamate [extracellular space] + H+ [cytosol] + D-Mannose [cytosol] ⇌ D-Glutamate [cytosol] + H+ [extracellular space] + D-Mannose [extracellular space]
   Genes: BTHUR0007_RS15390

192. D-mannose transport via PEP:Pyr PTS
   D-Mannose [extracellular space] + Phosphoenolpyruvate [cytosol] → D-Mannose 6-phosphate [cytosol] + Pyruvate [cytosol]
   Genes: BTHUR0007_RS31745 or (BTHUR0007_RS19860 and (BTHUR0007_RS31735 or BTHUR0007_RS11745) and (BTHUR0007_RS31740 or BTHUR0007_RS11745) and (BTHUR0007_RS31735 or BTHUR0007_RS11745) and unknown gene)

193. D-mannose transport in via proton symport reversible
   H+ [extracellular space] + D-Mannose [extracellular space] ⇌ H+ [cytosol] + D-Mannose [cytosol]
   Genes: BTHUR0007_RS15390

194. magnesium transport via ABC system, EC 3.6.3.2
   ATP [cytosol] + H2O [cytosol] + magnesium [extracellular space] → ADP [cytosol] + H+ [cytosol] + magnesium [cytosol] + phosphate [cytosol]

195. magnesium transport in/out via permease (no H+)
   magnesium [cytosol] ⇌ magnesium [extracellular space]
   Genes: BTHUR0007_RS14895 or BTHUR0007_RS20065 or BTHUR0007_RS09635

196. D-ribose transport out via ABC system
   ATP [cytosol] + H2O [cytosol] + D-ribose [cytosol] → ADP [cytosol] + H+ [cytosol] + phosphate [cytosol] + D-ribose [extracellular space]
   Genes: BTHUR0007_RS03215 and BTHUR0007_RS03220 and BTHUR0007_RS03210 and BTHUR0007_RS03225

197. D-ribose transport via ABC system, EC 3.6.3.17
   ATP [cytosol] + H2O [cytosol] + D-ribose [extracellular space] → ADP [cytosol] + H+ [cytosol] + phosphate [cytosol] + D-ribose [cytosol]
   Genes: BTHUR0007_RS03215 and BTHUR0007_RS03220 and BTHUR0007_RS03210 and BTHUR0007_RS03225

Subsystem: Transport, extracellular